One subsystem of Mus musculus (SchroederLabWSU/ecMMU1868-TPS), a genome-scale metabolic model of Mus musculus: 2837 reactions and 84 genes (part 9 of 13).

reaction | equation | compartment | EC | gene rule | PMID
Beta oxidation of long chain fatty acid | 5 CoA + 5 H2O + Gamma-Linolenoyl Coenzyme A + 5 NAD+ + 2 Oxygen → 5 Acetyl Coenzyme A + 2 Hydrogen Peroxide + 5 H+ + 5 NADH + Octanoyl Coenzyme A (N-C8:0 Coenzyme A) | peroxisome | - | Hsd17b4 and Acaa1b and Acox1 | -
Fatty Acid Beta Oxidation (C8->C6), Peroxisomal | CoA + H2O + NAD+ + Oxygen + Octanoyl Coenzyme A (N-C8:0 Coenzyme A) → Acetyl Coenzyme A + Hydrogen Peroxide + H+ + Hexanoyl Coenzyme A (N-C6:0Coenzyme A) + NADH | peroxisome | - | Acox1 and Ehhadh and Hsd17b4 and Acaa1b | -
Fatty Acid Beta Oxidation (C6->C4), Peroxisomal | CoA + H2O + Hexanoyl Coenzyme A (N-C6:0Coenzyme A) + NAD+ + Oxygen → Acetyl Coenzyme A + Butanoyl Coenzyme A + Hydrogen Peroxide + H+ + NADH | peroxisome | - | Acox1 and Ehhadh and Hsd17b4 and Acaa1b | -
Acyl Coenzyme A Oxidase | Butanoyl Coenzyme A + Oxygen → Crotonoyl Coenzyme A + Hydrogen Peroxide | peroxisome | - | Acox3 | -
Acyl Coenzyme A Oxidase | Butanoyl Coenzyme A + Oxygen → Crotonoyl Coenzyme A + Hydrogen Peroxide | peroxisome | - | Acox1 | -
Acyl Coenzyme A Oxidase | Hexanoyl Coenzyme A (N-C6:0Coenzyme A) + Oxygen → Hydrogen Peroxide + Trans-Hex-2-Enoyl Coenzyme A | peroxisome | - | Acox3 | -
Fatty Acid Beta Oxidation (C6:1->C4:0), Peroxisomal | CoA + H2O + Trans-Hex-2-Enoyl Coenzyme A + NAD+ → Acetyl Coenzyme A + Butanoyl Coenzyme A + H+ + NADH | peroxisome | - | Ehhadh and Hsd17b4 and Acaa1b | -
Enoyl Coenzyme A Hydratase | H2O + Trans-Hex-2-Enoyl Coenzyme A → 3S-Hydroxy-Hexanoyl Coenzyme A | peroxisome | - | Ehhadh | -
3-Hydroxyacyl Coenzyme A Dehydrogenase | 3S-Hydroxy-Hexanoyl Coenzyme A + NAD+ → 3-Oxo-Hexanoyl Coenzyme A + H+ + NADH | peroxisome | - | Ehhadh | -
Acetyl Coenzyme A C-Acyltransferase | 3-Oxo-Hexanoyl Coenzyme A + CoA → Acetyl Coenzyme A + Butanoyl Coenzyme A | peroxisome | - | Acaa1b | -
Acetyl Coenzyme A C-Acyltransferase | 3-Oxo-Hexanoyl Coenzyme A + CoA → Acetyl Coenzyme A + Butanoyl Coenzyme A | peroxisome | - | Myo5b | -
3-Hydroxyacyl Coenzyme A Dehydrogenase | 3S-Hydroxy-Hexanoyl Coenzyme A + NAD+ → 3-Oxo-Hexanoyl Coenzyme A + H+ + NADH | peroxisome | - | Hsd17b4 | -
Acyl Coenzyme A Oxidase | Hexanoyl Coenzyme A (N-C6:0Coenzyme A) + Oxygen → Hydrogen Peroxide + Trans-Hex-2-Enoyl Coenzyme A | peroxisome | - | Acox1 | -
Acylcoa Hydrolase, Peroxisome | H2O + Hexanoyl Coenzyme A (N-C6:0Coenzyme A) → CoA + H+ + Hexanoate (N-C6:0) | peroxisome | - | - | -
Acylcoa Hydrolase, Peroxisome (reversible) | CoA + H+ + Hexanoate (N-C6:0) → H2O + Hexanoyl Coenzyme A (N-C6:0Coenzyme A) | peroxisome | - | - | -
Acyl Coenzyme A Oxidase | Oxygen + Octanoyl Coenzyme A (N-C8:0 Coenzyme A) → (2E)-Octenoyl Coenzyme A + Hydrogen Peroxide | peroxisome | - | Acox3 | -
Enoyl Coenzyme A Hydratase | (2E)-Octenoyl Coenzyme A + H2O → 3S-Hydroxy-Octanoyl Coenzyme A | peroxisome | - | Ehhadh | -
3-Hydroxyacyl Coenzyme A Dehydrogenase | 3S-Hydroxy-Octanoyl Coenzyme A + NAD+ → 3-Oxo-Octanoyl Coenzyme A + H+ + NADH | peroxisome | - | Ehhadh | -
Acetyl Coenzyme A C-Acyltransferase | 3-Oxo-Octanoyl Coenzyme A + CoA → Acetyl Coenzyme A + Hexanoyl Coenzyme A (N-C6:0Coenzyme A) | peroxisome | - | Acaa1b | -
Acetyl Coenzyme A C-Acyltransferase | 3-Oxo-Octanoyl Coenzyme A + CoA → Acetyl Coenzyme A + Hexanoyl Coenzyme A (N-C6:0Coenzyme A) | peroxisome | - | Myo5b | -
3-Hydroxyacyl Coenzyme A Dehydrogenase | 3S-Hydroxy-Octanoyl Coenzyme A + NAD+ → 3-Oxo-Octanoyl Coenzyme A + H+ + NADH | peroxisome | - | Hsd17b4 | -
Acyl Coenzyme A Oxidase | Oxygen + Octanoyl Coenzyme A (N-C8:0 Coenzyme A) → (2E)-Octenoyl Coenzyme A + Hydrogen Peroxide | peroxisome | - | Acox1 | -
Octanoyl-CoA:L-carnitine O-octanoyltransferase EC:2.3.1.137 | L-Carnitine + Octanoyl Coenzyme A (N-C8:0 Coenzyme A) → Octanoyl Carnitine + CoA | peroxisome | - | Crot | -
Beta oxidation of long chain fatty acid | 5 CoA + 5 H2O + Gamma-Linolenoyl Coenzyme A + 5 NAD+ + 2 Oxygen → 5 Acetyl Coenzyme A + 2 Hydrogen Peroxide + 5 H+ + 5 NADH + Octanoyl Coenzyme A (N-C8:0 Coenzyme A) | peroxisome | - | Acaa1b and Acox1 and Ehhadh | -
Beta oxidation of long chain fatty acid | 5 CoA + 5 H2O + Gamma-Linolenoyl Coenzyme A + 5 NAD+ + 2 Oxygen → 5 Acetyl Coenzyme A + 2 Hydrogen Peroxide + 5 H+ + 5 NADH + Octanoyl Coenzyme A (N-C8:0 Coenzyme A) | peroxisome | - | Acox1 and Hsd17b4 and Acaa1b | -
Beta oxidation of long chain fatty acid | 5 CoA + 5 H2O + Gamma-Linolenoyl Coenzyme A + 5 NAD+ + 2 Oxygen → 5 Acetyl Coenzyme A + 2 Hydrogen Peroxide + 5 H+ + 5 NADH + Octanoyl Coenzyme A (N-C8:0 Coenzyme A) | peroxisome | - | Acox1 and Acaa1b and Ehhadh | -
Acyl Coenzyme A Oxidase | Gamma-Linolenoyl Coenzyme A + Oxygen → 2E,6Z,9Z,12Z-Octadecatetraenoyl Coenzyme A + Hydrogen Peroxide | peroxisome | - | Acox3 | -
Acyl Coenzyme A Oxidase | Gamma-Linolenoyl Coenzyme A + Oxygen → 2E,6Z,9Z,12Z-Octadecatetraenoyl Coenzyme A + Hydrogen Peroxide | peroxisome | - | Acox2 | -
Acyl Coenzyme A Oxidase | Gamma-Linolenoyl Coenzyme A + Oxygen → 2E,6Z,9Z,12Z-Octadecatetraenoyl Coenzyme A + Hydrogen Peroxide | peroxisome | - | Acox1 | -
Dodecenoyl Coenzyme A Isomerase | Trans-2-Cis,Cis,Cis-8,11,14-Eicosatetraenoyl Coenzyme A → Trans-3-Cis-8,11,14-Eicosatetraenoyl Coenzyme A | peroxisome | - | Eci2 | -
2,4-Dienoyl Coenzyme A Reductase (NADPH) (reversible) | Trans-3-Cis-8,11,14-Eicosatetraenoyl Coenzyme A + NADP+ → 2-Trans-Cis,Cis,Cis,Cis-4,8,11,14-Eicosapentaenoyl Coenzyme A + H+ + NADPH | peroxisome | - | Decr2 | -
2,4-Dienoyl Coenzyme A Reductase (NADPH) | 2-Trans-Cis,Cis,Cis,Cis-4,8,11,14-Eicosapentaenoyl Coenzyme A + H+ + NADPH → Trans-3-Cis-8,11,14-Eicosatetraenoyl Coenzyme A + NADP+ | peroxisome | - | Decr2 | -
Dodecenoyl Coenzyme A Isomerase (reversible) | Trans-3-Cis-8,11,14-Eicosatetraenoyl Coenzyme A → Trans-2-Cis,Cis,Cis-8,11,14-Eicosatetraenoyl Coenzyme A | peroxisome | - | Eci2 | -
Dodecenoyl Coenzyme A Isomerase | Trans-2-Cis,Cis,Cis-8,11,14-Eicosatetraenoyl Coenzyme A → Trans-3-Cis-8,11,14-Eicosatetraenoyl Coenzyme A | peroxisome | - | Ehhadh | -
Dodecenoyl Coenzyme A Isomerase (reversible) | Trans-3-Cis-8,11,14-Eicosatetraenoyl Coenzyme A → Trans-2-Cis,Cis,Cis-8,11,14-Eicosatetraenoyl Coenzyme A | peroxisome | - | Ehhadh | -
Fatty Acid Beta Oxidation (C10:1->C10:2), Peroxisomal | 4-Decenoyl Coenzyme A + Oxygen → 2,4-Decadienoyl Coenzyme A + Hydrogen Peroxide | peroxisome | - | Acox1 | -
Fatty Acid Beta Oxidation (C10:2->C10:1), Peroxisomal | 2,4-Decadienoyl Coenzyme A + H+ + NADPH → 3-Decenoyl Coenzyme A + NADP+ | peroxisome | - | Decr2 | -
Isomerization (C10:1), Peroxisomal | 3-Decenoyl Coenzyme A → Trans-Dec-2-Enoyl Coenzyme A | peroxisome | - | Ehhadh | -
3 hydroxyacyl CoA dehydratase  3 hydroxydecanoyl CoA   peroxisomal | Trans-Dec-2-Enoyl Coenzyme A + H2O → (S)-3-Hydroxydecanoyl Coenzyme A | peroxisome | 4.2.1.17, 4.2.1.74 | Hadha and Ehhadh and Echs1 | -
3 hydroxyacyl CoA dehydrogenase  3 oxodecanoyl CoA   peroxisomal | (S)-3-Hydroxydecanoyl Coenzyme A + NAD+ → 3-Oxodecanoyl Coenzyme A + H+ + NADH | peroxisome | 1.1.1.211, 1.1.1.35 | Hadha and Ehhadh and Hadh | -
Acetyl CoA C acetyltransferase  octanoyl CoA   peroxisomal | 3-Oxodecanoyl Coenzyme A + CoA → Acetyl Coenzyme A + Octanoyl Coenzyme A (N-C8:0 Coenzyme A) | peroxisome | 2.3.1.16, 2.3.1.9 | Acaa1b | -
Fatty Acid Beta Oxidation (C10:1->C8:0), Peroxisomal | CoA + Trans-Dec-2-Enoyl Coenzyme A + H2O + NAD+ → Acetyl Coenzyme A + H+ + NADH + Octanoyl Coenzyme A (N-C8:0 Coenzyme A) | peroxisome | - | Ehhadh and Hsd17b4 and Acaa1b | -
Isomerization (C10:1), Peroxisomal | 3-Decenoyl Coenzyme A → Trans-Dec-2-Enoyl Coenzyme A | peroxisome | - | Eci2 | -
2, 4-Dienoyl Coenzyme A Reductase (NADPH) | 2,4-Decadienoyl Coenzyme A + H+ + NADH → 3-Decenoyl Coenzyme A + NAD+ | peroxisome | - | Decr1 | -
2, 4-Dienoyl Coenzyme A Reductase (NADPH) | 2,4-Decadienoyl Coenzyme A + H+ + NADH → 3-Decenoyl Coenzyme A + NAD+ | peroxisome | - | Decr2 | -
RE1519X (reversible) | 2,4-Decadienoyl Coenzyme A + FADH2 → 4-Decenoyl Coenzyme A + FAD | peroxisome | - | Acox1 | -
Acyl Coenzyme A Oxidase | 4-Decenoyl Coenzyme A → 2,4-Decadienoyl Coenzyme A + 2 Hydrogen atom | peroxisome | - | Acox3 | -
RE1519X (reversible) | 2,4-Decadienoyl Coenzyme A + FADH2 → 4-Decenoyl Coenzyme A + FAD | peroxisome | - | Acox3 | -
Acyl Coenzyme A Oxidase | 4-Decenoyl Coenzyme A → 2,4-Decadienoyl Coenzyme A + 2 Hydrogen atom | peroxisome | - | Acox1 | -
RE1519X | 4-Decenoyl Coenzyme A + FAD → 2,4-Decadienoyl Coenzyme A + FADH2 | peroxisome | - | Acox1 | -
RE1519X | 4-Decenoyl Coenzyme A + FAD → 2,4-Decadienoyl Coenzyme A + FADH2 | peroxisome | - | Acox3 | -
RE1518X | Cis,Cis-Myristo-5,8-Dienoyl Coenzyme A + FAD → Trans-2-Cis,Cis-5,8-Tetradecatrienoyl Coenzyme A + FADH2 | peroxisome | - | Acox3 | -
Enoyl Coenzyme A Hydratase (reversible) | (3S)-3-Hydroxylinoleoyl Coenzyme A → Trans,Cis,Cis-2,9,12-Octadecatrienoyl Coenzyme A + H2O | peroxisome | - | Ehhadh | -
RE1516X (reversible) | Trans,Cis,Cis-2,9,12-Octadecatrienoyl Coenzyme A + FADH2 → FAD + Linoleic Coenzyme A | peroxisome | - | Acox1 | -
RE1516X | FAD + Linoleic Coenzyme A → Trans,Cis,Cis-2,9,12-Octadecatrienoyl Coenzyme A + FADH2 | peroxisome | - | Acox1 | -
RE1516X (reversible) | Trans,Cis,Cis-2,9,12-Octadecatrienoyl Coenzyme A + FADH2 → FAD + Linoleic Coenzyme A | peroxisome | - | Acox3 | -
RE1516X | FAD + Linoleic Coenzyme A → Trans,Cis,Cis-2,9,12-Octadecatrienoyl Coenzyme A + FADH2 | peroxisome | - | Acox3 | -
Enoyl Coenzyme A Hydratase | Trans,Cis,Cis-2,9,12-Octadecatrienoyl Coenzyme A + H2O → (3S)-3-Hydroxylinoleoyl Coenzyme A | peroxisome | - | Ehhadh | -
Palmitoyl-CoA:L-carnitine O-palmitoyltransferase Fatty acid metabolism EC:2.3.1.21 | L-Carnitine + Linoleic Coenzyme A → CoA + Linoleyl Carnitine | peroxisome | - | Cpt1a and Cpt2 | -
Production of Dodecanedioyl Carnitine | Dodecanedioyl Coenzyme A + L-Carnitine → Dodecanedioyl Carnitine + CoA | peroxisome | - | Crot | -
Production of Dodecanedioyl Carnitine (reversible) | Dodecanedioyl Carnitine + CoA → Dodecanedioyl Coenzyme A + L-Carnitine | peroxisome | - | Crot | -
Thioesterification of Dodecanedioyl Coenzyme A for Release into Cytosol | Dodecanedioyl Coenzyme A + H2O → CoA + Dodecanedioic Acid + H+ | peroxisome | - | Acot8 | -
Transport of Dodecanedioic Acid by Diffusion | Dodecanedioic Acid [peroxisome] → Dodecanedioic Acid [cytoplasm] | several | - | - | -
Activation of Dodecanedioic Acid | ATP + CoA + Dodecanedioic Acid → AMP + Dodecanedioyl Coenzyme A + Diphosphate | cytoplasm | - | - | -
Transport of Dodecanedioic Acid by Diffusion (reversible) | Dodecanedioic Acid [cytoplasm] → Dodecanedioic Acid [peroxisome] | several | - | - | -
Fatty Acid Beta Oxidation (C12Dc->C10Dc), Peroxisomal | Dodecanedioyl Coenzyme A + CoA + H2O + NAD+ + Oxygen → Acetyl Coenzyme A + Hydrogen Peroxide + H+ + NADH + Sebacoyl Coenzyme A | peroxisome | - | Acox1 and Ehhadh and Hsd17b4 and Acaa1b | -
Formation of 3-Hydroxy-Sebacoyl Coa | H2O + Oxygen + Sebacoyl Coenzyme A → 3-Hydroxy-Sebacoyl Coenzyme A + Hydrogen Peroxide | peroxisome | - | Acox1 and Ech1 | -
Formation of 3-Hydroxy-Sebacic Acid | 3-Hydroxy-Sebacoyl Coenzyme A + H2O → 3-Hydroxy-Sebacic Acid + CoA + H+ | peroxisome | - | - | -
Formation of 3-Hydroxy-Sebacoyl Coa | H2O + Oxygen + Sebacoyl Coenzyme A → 3-Hydroxy-Sebacoyl Coenzyme A + Hydrogen Peroxide | peroxisome | - | Acox1 and Ehhadh | -
Fatty Acid Beta Oxidation (C10Dc->C8Dc) | CoA + H2O + NAD+ + Oxygen + Sebacoyl Coenzyme A → Acetyl Coenzyme A + Hydrogen Peroxide + H+ + NADH + Suberyl Coenzyme A | peroxisome | - | Acox1 and Ehhadh and Hsd17b4 and Acaa1b | -
Formation of 3-Hydoxy-Suberyl Coa | H2O + Oxygen + Suberyl Coenzyme A → 3-Hydoxy-Suberyl Coenzyme A + Hydrogen Peroxide | peroxisome | - | Acox1 and Ech1 | -
Formation of 3-Hydoxy-Suberic Acid | 3-Hydoxy-Suberyl Coenzyme A + H2O → 3-Hydoxy-Suberic Acid + CoA + H+ | peroxisome | - | - | -
Formation of 3-Hydoxy-Suberyl Coa | H2O + Oxygen + Suberyl Coenzyme A → 3-Hydoxy-Suberyl Coenzyme A + Hydrogen Peroxide | peroxisome | - | Acox1 and Ehhadh | -
Fatty Acid Beta Oxidation (C8Dc->C6Dc), Peroxisomal | CoA + H2O + NAD+ + Oxygen + Suberyl Coenzyme A → Acetyl Coenzyme A + Adipoyl Coenzyme A + Hydrogen Peroxide + H+ + NADH | peroxisome | - | Acox1 and Ehhadh and Hsd17b4 and Acaa1b | -
Thioesterification of adipoyl coA for release into cytosol | Adipoyl Coenzyme A + H2O → Adipic Acid + CoA + H+ | peroxisome | - | Acot8 | -
Transport into cytosol (diffusion) | Adipic Acid [peroxisome] → Adipic Acid [cytoplasm] | several | - | - | -
Activation of adipic acid for formation of adipoyl carnitine | Adipic Acid + ATP + CoA → Adipoyl Coenzyme A + AMP + Diphosphate | cytoplasm | - | - | -
Transport into cytosol (diffusion) (reversible) | Adipic Acid [cytoplasm] → Adipic Acid [peroxisome] | several | - | - | -
Fatty Acid Beta Oxidation (C6Dc->C4Dc), Peroxisomal | Adipoyl Coenzyme A + CoA + H2O + NAD+ + Oxygen → Acetyl Coenzyme A + Hydrogen Peroxide + H+ + NADH + Succinyl Coenzyme A | peroxisome | - | Acox1 and Ehhadh and Hsd17b4 and Acaa1b | -
Production of succinyl carnitine | L-Carnitine + Succinyl Coenzyme A → Succinyl Carnitine + CoA | peroxisome | - | Crot | -
Thioesterification of succinyl coa for release into cytosol | H2O + Succinyl Coenzyme A → CoA + H+ + Succinate | peroxisome | 3.1.2.3 | Acot4 | -
Thioesterification of succinyl coa for release into cytosol | H2O + Succinyl Coenzyme A → CoA + H+ + Succinate | peroxisome | 3.1.2.3 | Acot8 | -
Thioesterification of suberyl coa for release into cytosol | H2O + Suberyl Coenzyme A → CoA + H+ + Suberic Acid | peroxisome | - | Acot8 | -
Transport of suberic acid into cytosol (diffusion) | Suberic Acid [peroxisome] → Suberic Acid [cytoplasm] | several | - | - | -
Transport of suberic acid into cytosol (diffusion) (reversible) | Suberic Acid [cytoplasm] → Suberic Acid [peroxisome] | several | - | - | -
Activation of suberic acid for formation of suberyl carnitine | ATP + CoA + Suberic Acid → AMP + Diphosphate + Suberyl Coenzyme A | cytoplasm | - | - | -
Production of suberyl carnitine | L-Carnitine + Suberyl Coenzyme A → Suberyl Carnitine + CoA | peroxisome | - | Crot | -
Transport of suberyl carnitine into cytosol | Suberyl Carnitine [peroxisome] → Suberyl Carnitine [cytoplasm] | several | - | Slc25a20 | -
Transport of suberyl carnitine into the extra cellular space | Suberyl Carnitine [cytoplasm] → Suberyl Carnitine [extracellular] | several | - | - | -
Transport of suberyl carnitine into cytosol (reversible) | Suberyl Carnitine [cytoplasm] → Suberyl Carnitine [peroxisome] | several | - | Slc25a20 | -
Production of suberyl carnitine (reversible) | Suberyl Carnitine + CoA → L-Carnitine + Suberyl Coenzyme A | peroxisome | - | Crot | -
Production of sebacoyl carnitine | L-Carnitine + Sebacoyl Coenzyme A → Sebacoyl Carnitine + CoA | peroxisome | - | Crot | -
Production of sebacoyl carnitine (reversible) | Sebacoyl Carnitine + CoA → L-Carnitine + Sebacoyl Coenzyme A | peroxisome | - | Crot | -
Palmitoyl-CoA:L-carnitine O-palmitoyltransferase Fatty acid metabolism EC:2.3.1.21 | L-Carnitine + Palmitoyl Coenzyme A (N-C16:0 Coenzyme A) → CoA + L-Palmitoylcarnitine | peroxisome | 2.3.1.21 | Cpt1a and Cpt2 | -
Palmitoyl-CoA:L-carnitine O-palmitoyltransferase Fatty acid metabolism EC:2.3.1.21 (reversible) | CoA + L-Palmitoylcarnitine → L-Carnitine + Palmitoyl Coenzyme A (N-C16:0 Coenzyme A) | peroxisome | 2.3.1.21 | Cpt1a and Cpt2 | -
Palmitoyl-CoA:L-carnitine O-palmitoyltransferase Fatty acid metabolism EC:2.3.1.21 | Arachidonoyl Coenzyme A + L-Carnitine → C20:4 Carnitine + CoA | peroxisome | - | Cpt1a and Cpt2 | -
Acyl CoA oxidase  hexadecanoyl CoA   peroxisomal | Oxygen + Palmitoyl Coenzyme A (N-C16:0 Coenzyme A) → Hydrogen Peroxide + Trans-Hexadec-2-Enoyl Coenzyme A | peroxisome | - | Acox1 | -
(S)-3-Hydroxyhexadecanoyl Coenzyme A Hydro-Lyase | H2O + Trans-Hexadec-2-Enoyl Coenzyme A → 3S-Hydroxyhexadecanoyl Coenzyme A | peroxisome | - | Hadha and Ehhadh and Echs1 | -
(S)-3-Hydroxyhexadecanoyl Coenzyme A:NAD+ Oxidoreductase | 3S-Hydroxyhexadecanoyl Coenzyme A + NAD+ → 3-Oxopalmitoyl Coenzyme A + H+ + NADH | peroxisome | - | Hadha and Ehhadh and Hadh | -
Acetyl CoA acyltransferase  tetradecanoyl CoA   peroxisomal | 3-Oxopalmitoyl Coenzyme A + CoA → Acetyl Coenzyme A + Myristoyl Coenzyme A | peroxisome | 2.3.1.155, 2.3.1.16, 2.3.1.9 | Acaa1b | -
Beta oxidation of long chain fatty acid | CoA + H2O + NAD+ + Oxygen + Myristoyl Coenzyme A → Acetyl Coenzyme A + Lauroyl Coenzyme A + Hydrogen Peroxide + H+ + NADH | peroxisome | - | Acox1 and Ehhadh and Hsd17b4 and Acaa1b | -
Acyl CoA oxidase  dodecanoyl CoA   peroxisomal | Lauroyl Coenzyme A + Oxygen → Trans-Dodec-2-Enoyl Coenzyme A + Hydrogen Peroxide | peroxisome | - | Acox3 | -
3 hydroxyacyl CoA dehydratase  3 hydroxydodecanoyl CoA   peroxisomal | Trans-Dodec-2-Enoyl Coenzyme A + H2O → (S)-3-Hydroxydodecanoyl Coenzyme A | peroxisome | 4.2.1.17, 4.2.1.74 | Hadha and Ehhadh and Echs1 | -
3 hydroxyacyl CoA dehydrogenase  3 oxodecanoyl CoA   peroxisomal | (S)-3-Hydroxydodecanoyl Coenzyme A + NAD+ → 3-Oxododecanoyl Coenzyme A + H+ + NADH | peroxisome | 1.1.1.211, 1.1.1.35 | Hadha and Ehhadh and Hadh | -
Acetyl CoA C acyltransferase  decanoyl CoA   peroxisomal | 3-Oxododecanoyl Coenzyme A + CoA → Acetyl Coenzyme A + Decanoyl Coenzyme A (N-C10:0 Coenzyme A) | peroxisome | 2.3.1.9 | Acaa1b | -
Acyl CoA oxidase  decanoyl CoA   peroxisomal | Decanoyl Coenzyme A (N-C10:0 Coenzyme A) + Oxygen → Trans-Dec-2-Enoyl Coenzyme A + Hydrogen Peroxide | peroxisome | - | Acox3 | -
Acyl CoA oxidase  decanoyl CoA   peroxisomal | Decanoyl Coenzyme A (N-C10:0 Coenzyme A) + Oxygen → Trans-Dec-2-Enoyl Coenzyme A + Hydrogen Peroxide | peroxisome | - | Acox1 | -
Beta oxidation of long chain fatty acid | CoA + Decanoyl Coenzyme A (N-C10:0 Coenzyme A) + H2O + NAD+ + Oxygen → Acetyl Coenzyme A + Hydrogen Peroxide + H+ + NADH + Octanoyl Coenzyme A (N-C8:0 Coenzyme A) | peroxisome | - | Acox1 and Ehhadh and Hsd17b4 and Acaa1b | -
Fatty Acid Beta Xoidation (C12:1->C10), Peroxisomal | CoA + Trans-Dodec-2-Enoyl Coenzyme A + H2O + NAD+ → Acetyl Coenzyme A + Decanoyl Coenzyme A (N-C10:0 Coenzyme A) + H+ + NADH | peroxisome | - | Ehhadh and Hsd17b4 and Acaa1b | -
Acyl CoA oxidase  dodecanoyl CoA   peroxisomal | Lauroyl Coenzyme A + Oxygen → Trans-Dodec-2-Enoyl Coenzyme A + Hydrogen Peroxide | peroxisome | - | Acox1 | -
Beta oxidation of long chain fatty acid | CoA + Lauroyl Coenzyme A + H2O + NAD+ + Oxygen → Acetyl Coenzyme A + Decanoyl Coenzyme A (N-C10:0 Coenzyme A) + Hydrogen Peroxide + H+ + NADH | peroxisome | - | Acox1 and Ehhadh and Hsd17b4 and Acaa1b | -
Acyl-CoA Oxidase | Oxygen + Myristoyl Coenzyme A → (2E)-Tetradecenoyl Coenzyme A + Hydrogen Peroxide | peroxisome | - | Acox3 | -
(S)-3-Hydroxytetradecanoyl Coenzyme A Hydro-Lyase | (2E)-Tetradecenoyl Coenzyme A + H2O → (S)-3-Hydroxytetradecanoyl Coenzyme A | peroxisome | - | Hadha and Ehhadh and Echs1 | -
3 Hydroxyacyl CoA dehydrogenase  3 oxotetradecanoyl CoA   peroxisomal | (S)-3-Hydroxytetradecanoyl Coenzyme A + NAD+ → 3-Oxotetradecanoyl Coenzyme A + H+ + NADH | peroxisome | 1.1.1.211, 1.1.1.35 | Hadha and Ehhadh and Hadh | -
Acetyl CoA C acetyltransferase  dodecanoyl   peroxisomal | 3-Oxotetradecanoyl Coenzyme A + CoA → Acetyl Coenzyme A + Lauroyl Coenzyme A | peroxisome | 2.3.1.16, 2.3.1.9 | Acaa1b | -
Acyl-CoA Oxidase | Oxygen + Myristoyl Coenzyme A → (2E)-Tetradecenoyl Coenzyme A + Hydrogen Peroxide | peroxisome | - | Acox1 | -
Beta oxidation of long chain fatty acid | CoA + H2O + NAD+ + Oxygen + Palmitoyl Coenzyme A (N-C16:0 Coenzyme A) → Acetyl Coenzyme A + Hydrogen Peroxide + H+ + NADH + Myristoyl Coenzyme A | peroxisome | - | Acox1 and Ehhadh and Hsd17b4 and Acaa1b | -
Beta oxidation of long chain fatty acid | 4 CoA + 4 H2O + 4 NAD+ + 4 Oxygen + Palmitoyl Coenzyme A (N-C16:0 Coenzyme A) → 4 Acetyl Coenzyme A + 4 Hydrogen Peroxide + 4 H+ + 4 NADH + Octanoyl Coenzyme A (N-C8:0 Coenzyme A) | peroxisome | - | Acox1 and Hsd17b4 and Acaa1b | -
Beta oxidation of long chain fatty acid | 4 CoA + 4 H2O + 4 NAD+ + 4 Oxygen + Palmitoyl Coenzyme A (N-C16:0 Coenzyme A) → 4 Acetyl Coenzyme A + 4 Hydrogen Peroxide + 4 H+ + 4 NADH + Octanoyl Coenzyme A (N-C8:0 Coenzyme A) | peroxisome | - | Acox1 and Acaa1b and Ehhadh | -
Beta oxidation of long chain fatty acid | 4 CoA + 4 H2O + 4 NAD+ + 4 Oxygen + Palmitoyl Coenzyme A (N-C16:0 Coenzyme A) → 4 Acetyl Coenzyme A + 4 Hydrogen Peroxide + 4 H+ + 4 NADH + Octanoyl Coenzyme A (N-C8:0 Coenzyme A) | peroxisome | - | Acaa1b and Acox1 and Ehhadh | -
Beta oxidation of long chain fatty acid | 4 CoA + 4 H2O + 4 NAD+ + 4 Oxygen + Palmitoyl Coenzyme A (N-C16:0 Coenzyme A) → 4 Acetyl Coenzyme A + 4 Hydrogen Peroxide + 4 H+ + 4 NADH + Octanoyl Coenzyme A (N-C8:0 Coenzyme A) | peroxisome | - | Hsd17b4 and Acaa1b and Acox1 | -
Peroxisomal acyl CoA thioesterase | H2O + Palmitoyl Coenzyme A (N-C16:0 Coenzyme A) → CoA + H+ + Hexadecanoate (N-C16:0) | peroxisome | 3.1.2.2, 3.1.2.22 | Acot2 | -
Peroxisomal acyl CoA thioesterase | H2O + Palmitoyl Coenzyme A (N-C16:0 Coenzyme A) → CoA + H+ + Hexadecanoate (N-C16:0) | peroxisome | 3.1.2.2, 3.1.2.22 | Acot8 | -
Peroxisomal acyl CoA thioesterase | H2O + Palmitoyl Coenzyme A (N-C16:0 Coenzyme A) → CoA + H+ + Hexadecanoate (N-C16:0) | peroxisome | 3.1.2.2, 3.1.2.22 | Acot4 | -
Thioesterification of sebacoylcoa for release into cytosol | H2O + Sebacoyl Coenzyme A → CoA + H+ + Sebacicacid | peroxisome | - | Acot8 | -
Transport of sebacic acid into cytosol (diffusion) | Sebacicacid [peroxisome] → Sebacicacid [cytoplasm] | several | - | - | -
Activation of sebacic acidd | ATP + CoA + Sebacicacid → AMP + Diphosphate + Sebacoyl Coenzyme A | cytoplasm | - | - | -
Transport of sebacic acid into cytosol (diffusion) (reversible) | Sebacicacid [cytoplasm] → Sebacicacid [peroxisome] | several | - | - | -
Transport into the cytosol from peroxisome (carnitine) | O-Propanoylcarnitine [peroxisome] → O-Propanoylcarnitine [cytoplasm] | several | - | - | -
Transport into the mitochondria from cytosol (carnitine) | O-Propanoylcarnitine [cytoplasm] → O-Propanoylcarnitine [mitochondrion] | several | - | Slc25a20 | -
Transport into the mitochondria from cytosol (carnitine) (reversible) | O-Propanoylcarnitine [mitochondrion] → O-Propanoylcarnitine [cytoplasm] | several | - | Slc25a20 | -
4,8 dimethylnonanoyl crn transport | 4,8-Dimethylnonanoyl Carnitine [cytoplasm] → 4,8-Dimethylnonanoyl Carnitine [mitochondrion] | several | - | - | -
4,8 dimethylnonanoyl crn transport (reversible) | 4,8-Dimethylnonanoyl Carnitine [mitochondrion] → 4,8-Dimethylnonanoyl Carnitine [cytoplasm] | several | - | - | -
Transport of Octenoyl Carnitine into the Extra Cellular Space | Octenoyl Carnitine [cytoplasm] → Octenoyl Carnitine [extracellular] | several | - | - | -
Transport of octanoyl carnitine into the extra cellular space | Octanoyl Carnitine [cytoplasm] → Octanoyl Carnitine [extracellular] | several | - | - | -
Transport of adipoyl carnitine into the extra cellular fluid | Adipoyl Carnitine [cytoplasm] → Adipoyl Carnitine [extracellular] | several | - | - | -
Transport of Hexanoyl Carnitine into the Extra Cellular Fluid | Hexanoyl Carnitine [cytoplasm] → Hexanoyl Carnitine [extracellular] | several | - | - | -
Transport of tiglyl carnitine into the extra cellular fluid | Tiglyl Carnitine [cytoplasm] → Tiglyl Carnitine [extracellular] | several | - | - | -
Transport of isovaleryl carnitine into the extra cellular space | Isovaleryl Carnitine [cytoplasm] → Isovaleryl Carnitine [extracellular] | several | - | - | -
C226 transport into the mitochondria | Docosahexaenoylcarnitine [cytoplasm] → Docosahexaenoylcarnitine [mitochondrion] | several | - | - | -
C226 transport into the mitochondria (reversible) | Docosahexaenoylcarnitine [mitochondrion] → Docosahexaenoylcarnitine [cytoplasm] | several | - | - | -
Arachidonic acid transport into the mitochondria | C20:4 Carnitine [cytoplasm] → C20:4 Carnitine [mitochondrion] | several | - | Slc25a20 | -
Arachidonic acid transport into the mitochondria (reversible) | C20:4 Carnitine [mitochondrion] → C20:4 Carnitine [cytoplasm] | several | - | Slc25a20 | -
Transport of 3-Hydroxyoctadecanoyl Carnitine into Extra Cellular Space | 3-Hydroxyoctadecanoyl Carnitine [cytoplasm] → 3-Hydroxyoctadecanoyl Carnitine [extracellular] | several | - | - | -
Transport of 3-Hydroxyoctadecadienoyl Carnitine into Extra Cellular Space | 3-Hydroxyoctadecadienoylcarnitine [cytoplasm] → 3-Hydroxyoctadecadienoylcarnitine [extracellular] | several | - | - | -
Transport of 3-Hydroxy-Octadecenoyl Carnitine into Extra Cellular Space | 3-Hydroxy-Octadecenoyl Carnitine [cytoplasm] → 3-Hydroxy-Octadecenoyl Carnitine [extracellular] | several | - | - | -
C180 transport into the mitochondria | O-Octadecanoyl-R-Carnitine [cytoplasm] → O-Octadecanoyl-R-Carnitine [mitochondrion] | several | - | Slc25a20 | -
C180 transport into the mitochondria (reversible) | O-Octadecanoyl-R-Carnitine [mitochondrion] → O-Octadecanoyl-R-Carnitine [cytoplasm] | several | - | Slc25a20 | -
Transport of 3-hydroxyhexadecanoyl carnitine into extra cellular space | 3-Hydroxyhexadecanoylcarnitine [cytoplasm] → 3-Hydroxyhexadecanoylcarnitine [extracellular] | several | - | - | -
Transport of Hexadecanedioic Acid Mono-L-Carnitine Ester into Extra Cellular Space | Hexadecanedioic Acid Mono-L-Carnitine Ester [cytoplasm] → Hexadecanedioic Acid Mono-L-Carnitine Ester [extracellular] | several | - | - | -
Excretion of 3-Hydroxy Trans7,10-Hexadecadienoyl Carnitine | 3-Hydroxy Trans7,10-Hexadecadienoyl Carnitine [cytoplasm] → 3-Hydroxy Trans7,10-Hexadecadienoyl Carnitine [extracellular] | several | - | - | -
Transport of 3-Hydroxyhexadecenoyl Carnitine into Extra Cellular Space | 3-Hydroxyhexadecenoylcarnitine [cytoplasm] → 3-Hydroxyhexadecenoylcarnitine [extracellular] | several | - | - | -
C161 transport into the mitochondria | Palmitoleoyl-Carnitine [cytoplasm] → Palmitoleoyl-Carnitine [mitochondrion] | several | - | Slc25a20 | -
C161 transport into the mitochondria (reversible) | Palmitoleoyl-Carnitine [mitochondrion] → Palmitoleoyl-Carnitine [cytoplasm] | several | - | Slc25a20 | -
C160 transport into the mitochondria | L-Palmitoylcarnitine [cytoplasm] → L-Palmitoylcarnitine [mitochondrion] | several | - | Slc25a20 | -
C160 transport into the mitochondria (reversible) | L-Palmitoylcarnitine [mitochondrion] → L-Palmitoylcarnitine [cytoplasm] | several | - | Slc25a20 | -
Transport of 3-hydroxy-tetradecanoyl carnitine into extra cellular space | 3-Hydroxy-Tetradecanoyl Carnitine [cytoplasm] → 3-Hydroxy-Tetradecanoyl Carnitine [extracellular] | several | - | - | -
Excretion of 3-Hydroxy Trans5,8Tetradecadienoyl Carnitine | 3-Hydroxy Trans5,8Tetradecadienoyl Carnitine [cytoplasm] → 3-Hydroxy Trans5,8Tetradecadienoyl Carnitine [extracellular] | several | - | - | -
Transport of Tetradecadienoyl Carnitine into Extra Cellular Space | Tetradecadienoyl Carnitine [cytoplasm] → Tetradecadienoyl Carnitine [extracellular] | several | - | - | -
Excretion of 3-Hydroxy Tetradecenoyl-7-Carnitine | 3-Hydroxy Tetradecenoyl-7-Carnitine [cytoplasm] → 3-Hydroxy Tetradecenoyl-7-Carnitine [extracellular] | several | - | - | -
Transport of Tetradecenoyl Carnitine into Extra Cellular Space | Tetradecenoyl Carnitine [cytoplasm] → Tetradecenoyl Carnitine [extracellular] | several | - | - | -
Formation of Hexanoic Acid | H2O + Hexanoyl Coenzyme A (N-C6:0Coenzyme A) → Caproic Acid + CoA + H+ | cytoplasm | - | - | -
Formation of 5-Hydroxy-Hexanoate | Caproic Acid + H+ + NADPH + Oxygen → 5-Hydroxyhexanoic Acid + H2O + NADP+ | cytoplasm | - | - | -
Fatty-acid-CoA thioesterase (hexanoate) | H2O + Hexanoyl Coenzyme A (N-C6:0Coenzyme A) → CoA + H+ + Hexanoate (N-C6:0) | cytoplasm | - | - | -
Fatty-acid-CoA thioesterase (hexanoate) (reversible) | CoA + H+ + Hexanoate (N-C6:0) → H2O + Hexanoyl Coenzyme A (N-C6:0Coenzyme A) | cytoplasm | - | - | -
Acyl-Coenzyme A Hydrolase, Mitochondrial | H2O + Hexanoyl Coenzyme A (N-C6:0Coenzyme A) → CoA + H+ + Hexanoate (N-C6:0) | mitochondrion | - | - | -
Acyl-CoA Oxidase | Hexanoyl Coenzyme A (N-C6:0Coenzyme A) + Ubiquinone-10 → Trans-Hex-2-Enoyl Coenzyme A + Ubiquinol-10 | mitochondrion | - | Acox3 | -
Acyl-CoA Oxidase | Hexanoyl Coenzyme A (N-C6:0Coenzyme A) + Ubiquinone-10 → Trans-Hex-2-Enoyl Coenzyme A + Ubiquinol-10 | mitochondrion | - | Acox1 | -
Hexanoyl Coenzyme A:Acetyl Coenzyme A C-Acyltransferase | 3-Oxo-Octanoyl Coenzyme A + CoA → Acetyl Coenzyme A + Hexanoyl Coenzyme A (N-C6:0Coenzyme A) | mitochondrion | - | Hadhb and Acaa1b | -
Trans-2-enoyl-CoA reductase (NADPH) (C10:0) (reversible) | Decanoyl Coenzyme A (N-C10:0 Coenzyme A) + NADP+ → Trans-Dec-2-Enoyl Coenzyme A + H+ + NADPH | mitochondrion | 1.3.1.8 | Pecr | -
Trans-2-enoyl-CoA reductase (NADPH) (C10:0) (reversible) | Decanoyl Coenzyme A (N-C10:0 Coenzyme A) + NADP+ → Trans-Dec-2-Enoyl Coenzyme A + H+ + NADPH | mitochondrion | 1.3.1.8 | Mecr | -
Beta oxidation of long chain fatty acid | CoA + Decanoyl Coenzyme A (N-C10:0 Coenzyme A) + FAD + H2O + NAD+ → Acetyl Coenzyme A + FADH2 + H+ + NADH + Octanoyl Coenzyme A (N-C8:0 Coenzyme A) | mitochondrion | - | Acadm and Echs1 and Hadh and Acaa2 | -
Fatty Acid Beta Oxidation (C10->Ohc10), Mitochondrial | Decanoyl Coenzyme A (N-C10:0 Coenzyme A) + FAD + H2O → (S)-3-Hydroxydecanoyl Coenzyme A + FADH2 | mitochondrion | - | Acadm and Echs1 | -
Acyl-CoA Oxidase | Decanoyl Coenzyme A (N-C10:0 Coenzyme A) + Ubiquinone-10 → Trans-Dec-2-Enoyl Coenzyme A + Ubiquinol-10 | mitochondrion | - | Acox3 | -
Acyl-CoA Oxidase | Decanoyl Coenzyme A (N-C10:0 Coenzyme A) + Ubiquinone-10 → Trans-Dec-2-Enoyl Coenzyme A + Ubiquinol-10 | mitochondrion | - | Acox1 | -
Transport of 3-hydroxydodecanoyl carnitine into extra cellular space | 3-Hydroxydodecanoylcarnitine [cytoplasm] → 3-Hydroxydodecanoylcarnitine [extracellular] | several | - | - | -
Transport of Dodecenoyl Carnitine into Extra Cellular Space | Dodecenoyl Carnitine [cytoplasm] → Dodecenoyl Carnitine [extracellular] | several | - | - | -
Transport of Lauroyl Carnitine into Extra Cellular Space | Lauroyl Carnitine [cytoplasm] → Lauroyl Carnitine [extracellular] | several | - | - | -
Transport of butyryl carnitine into the extra cellular space | Butyryl Carnitine [cytoplasm] → Butyryl Carnitine [extracellular] | several | - | - | -
Beta oxidation of long chain fatty acid | Cervonyl Coenzyme A + CoA + H2O + NAD+ → Acetyl Coenzyme A + H+ + NADH + Eicosa-5,8,11,14,17-All-Cis-Pentaenoyl Coenzyme A | mitochondrion | - | Acadm | -
Fatty Acid Beta Oxidation (C22:6->C22:7), Mitochondrial | Cervonyl Coenzyme A + FAD → 2,4,7,10,13,16,19-Docosaheptenoyl Coenzyme A + FADH2 | mitochondrion | - | Acadvl | -
Fatty Acid Beta Oxidation (C22:7->C22:6), Mitochondrial | 2,4,7,10,13,16,19-Docosaheptenoyl Coenzyme A + H+ + NADPH → 3,7,10,13,16,19-Docosahexenoyl Coenzyme A + NADP+ | mitochondrion | - | Decr1 | -
Isomerization (C22:6), Mitochondrial | 3,7,10,13,16,19-Docosahexenoyl Coenzyme A → 2,7,10,13,16,19-Docosahexenoyl Coenzyme A | mitochondrion | - | Eci1 | -
Fatty Acid Beta Oxidation (C22:6->C20:5), Mitochondrial | 2,7,10,13,16,19-Docosahexenoyl Coenzyme A + CoA + H2O + NAD+ → 5,8,11,14,17-Eicosapentenoyl Coenzyme A + Acetyl Coenzyme A + H+ + NADH | mitochondrion | - | Acadvl and Hadha and Hadhb | -
Hydrolysis of 5, 8, 11, 14, 17-Eicosapentenoylcoa to 5, 8, 11, 14, 17-Eicosapentenoic Acid | 5,8,11,14,17-Eicosapentenoyl Coenzyme A + H2O → 5,8,11,14,17-Eicosapentenoic Acid + CoA + H+ | mitochondrion | - | Acot2 | -
Hydrolysis of 5, 8, 11, 14, 17-Eicosapentenoylcoa to 5, 8, 11, 14, 17-Eicosapentenoic Acid | 5,8,11,14,17-Eicosapentenoyl Coenzyme A + H2O → 5,8,11,14,17-Eicosapentenoic Acid + CoA + H+ | mitochondrion | - | Acot7 | -
Hydrolysis of 5, 8, 11, 14, 17-Eicosapentenoylcoa to 5, 8, 11, 14, 17-Eicosapentenoic Acid | 5,8,11,14,17-Eicosapentenoyl Coenzyme A + H2O → 5,8,11,14,17-Eicosapentenoic Acid + CoA + H+ | mitochondrion | - | Acot8 | -
Hydrolysis of 5, 8, 11, 14, 17-Eicosapentenoylcoa to 5, 8, 11, 14, 17-Eicosapentenoic Acid | 5,8,11,14,17-Eicosapentenoyl Coenzyme A + H2O → 5,8,11,14,17-Eicosapentenoic Acid + CoA + H+ | mitochondrion | - | Acot13 | -
Fatty Acid Beta Oxidation (C20:5->C18:5), Mitochondrial | 5,8,11,14,17-Eicosapentenoyl Coenzyme A + CoA + FAD + H2O + NAD+ → 3,6,9,12,15-Octadecapentenoyl Coenzyme A + Acetyl Coenzyme A + FADH2 + H+ + NADH | mitochondrion | - | Acadvl and Hadha and Hadhb | -
Isomerization (C18:5), Mitochondrial | 3,6,9,12,15-Octadecapentenoyl Coenzyme A → 2,6,9,12,15-Octadecapentenoyl Coenzyme A | mitochondrion | - | Eci1 | -
Fatty Acid Beta Oxidation (C18:5->C16:4), Mitochondrial | 2,6,9,12,15-Octadecapentenoyl Coenzyme A + CoA + H2O + NAD+ → 4,7,10,13-Hexadecatetraenoyl Coenzyme A + Acetyl Coenzyme A + H+ + NADH | mitochondrion | - | Acadvl and Hadha and Hadhb | -
Beta oxidation of long chain fatty acid | Cervonyl Coenzyme A + 10 CoA + 4 FAD + 10 H2O + 10 NAD+ → 11 Acetyl Coenzyme A + 4 FADH2 + 10 H+ + 10 NADH | mitochondrion | - | Acads | -
Beta oxidation of long chain fatty acid | Cervonyl Coenzyme A + 10 CoA + 4 FAD + 10 H2O + 10 NAD+ → 11 Acetyl Coenzyme A + 4 FADH2 + 10 H+ + 10 NADH | mitochondrion | - | Acadm | -
Beta oxidation  fatty acid | 5 CoA + 4 FAD + 5 H2O + 5 NAD+ + Octadecenoyl Coenzyme A (N-C18:1 Coenzyme A) → 5 Acetyl Coenzyme A + 4 FADH2 + 5 H+ + 5 NADH + Octanoyl Coenzyme A (N-C8:0 Coenzyme A) | mitochondrion | - | Acadm | -
Beta oxidation  fatty acid | 5 CoA + 4 FAD + 5 H2O + 5 NAD+ + Octadecenoyl Coenzyme A (N-C18:1 Coenzyme A) → 5 Acetyl Coenzyme A + 4 FADH2 + 5 H+ + 5 NADH + Octanoyl Coenzyme A (N-C8:0 Coenzyme A) | mitochondrion | - | Acads | -
Long-Chain-Acyl Coenzyme A Dehydrogenase | FAD + Octadecenoyl Coenzyme A (N-C18:1 Coenzyme A) → Trans,Cis-Octadeca-2,9-Dienoyl Coenzyme A + FADH2 | mitochondrion | - | Acadl | -
Long-Chain-Acyl Coenzyme A Dehydrogenase | Trans,Cis-Octadeca-2,9-Dienoyl Coenzyme A + H2O → (S)-3-Hydroxyoleyleoyl Coenzyme A | mitochondrion | - | Hadha and Ehhadh and Echs1 | -
Long-Chain-Acyl Coenzyme A Dehydrogenase | (S)-3-Hydroxyoleyleoyl Coenzyme A + NAD+ → 3-Oxooleoyl Coenzyme A + H+ + NADH | mitochondrion | - | Hsd17b10 and Ehhadh and Hsd17b4 | -
Acetyl Coenzyme A C-Acyltransferase | 3-Oxooleoyl Coenzyme A + CoA → 7Z-Hexadecenoyl Coenzyme A + Acetyl Coenzyme A | mitochondrion | - | Hadha | -
Medium-Chain Acyl Coenzyme A Dehydrogenase | 7Z-Hexadecenoyl Coenzyme A + FAD → Trans,Cis-Hexadeca-2,7-Dienoyl Coenzyme A + FADH2 | mitochondrion | - | Acadvl | -
Enoyl Coenzyme A Hydratase | Trans,Cis-Hexadeca-2,7-Dienoyl Coenzyme A + H2O → (S)-3-Hydroxy-7-Hexadecenoyl Coenzyme A | mitochondrion | - | Hadha | -
3-Hydroxyacyl Coenzyme A Dehydrogenase | (S)-3-Hydroxy-7-Hexadecenoyl Coenzyme A + NAD+ → 3-Oxo-7-Hexadecenoyl Coenzyme A + H+ + NADH | mitochondrion | - | Hsd17b10 | -
Acetyl Coenzyme A C-Acyltransferase | 3-Oxo-7-Hexadecenoyl Coenzyme A + CoA → 5Z-Tetradecenoyl Coenzyme A + Acetyl Coenzyme A | mitochondrion | - | Hadha | -
Medium-Chain Acyl Coenzyme A Dehydrogenase | 5Z-Tetradecenoyl Coenzyme A + FAD → Trans,Cis-Myristo-2,5-Dienoyl Coenzyme A + FADH2 | mitochondrion | - | Acadvl | -
Enoyl Coenzyme A Hydratase | Trans,Cis-Myristo-2,5-Dienoyl Coenzyme A + H2O → Cis-(3S)-Hydroxytetradec-5-Enoyl Coenzyme A | mitochondrion | - | Hadha | -
3-Hydroxyacyl Coenzyme A Dehydrogenase | Cis-(3S)-Hydroxytetradec-5-Enoyl Coenzyme A + NAD+ → 3-Oxomyrist-5-Enoyl Coenzyme A + H+ + NADH | mitochondrion | - | Hsd17b10 | -
Acetyl Coenzyme A C-Acyltransferase | 3-Oxomyrist-5-Enoyl Coenzyme A + CoA → Acetyl Coenzyme A + Cis-Dodec-3-Enoyl Coenzyme A | mitochondrion | - | Hadha | -
Acetyl Coenzyme A C-Acyltransferase | 3-Oxomyrist-5-Enoyl Coenzyme A + CoA → Acetyl Coenzyme A + Cis-Dodec-3-Enoyl Coenzyme A | mitochondrion | - | Hadhb | -
Acetyl Coenzyme A C-Acyltransferase | 3-Oxomyrist-5-Enoyl Coenzyme A + CoA → Acetyl Coenzyme A + Cis-Dodec-3-Enoyl Coenzyme A | mitochondrion | - | Acaa2 | -
3-Hydroxyacyl Coenzyme A Dehydrogenase | Cis-(3S)-Hydroxytetradec-5-Enoyl Coenzyme A + NAD+ → 3-Oxomyrist-5-Enoyl Coenzyme A + H+ + NADH | mitochondrion | - | Hadha | -

Subsystem: Fatty acid oxidation